SRR9275321.asm1 (Gibbons-Lab/2021_microbiome_course_data): Purine metabolism
Organism: an organism or community that the file does not name
11 reactions and 8 genes.
The model file names no subsystems; reactions are grouped by the subsystem or pathway that their identifiers have in BiGG, VMH, KEGG or MetaCyc, so a group may be only a fragment of its pathway.

- DGDP + H+ + Phosphoenolpyruvate → DGTP + Pyruvate in the cytosol. DGTP:pyruvate 2-O-phosphotransferase, cytosol (EC 2.7.1.40), encoded by k141_37_260. Rhea 30791, 30792; KEGG R01858; MetaNetX MNXR95613.
- ATP + Reduced FMN → DATP + FMN C17H19N4O9P + H2O in the cytosol. ANTDR, encoded by k141_30_21.
- ADP + ATP + 4 H+ → P1,P3-Bis(5-adenosyl) triphosphate + Diphosphate in the cytosol. AP3S, encoded by k141_33_294.
- H2O + P1,P3-Bis(5-adenosyl) triphosphate → ADP + AMP + 5 H+ in the cytosol. TPHAP, no gene assigned.
- ATP + Deoxyguanosine → ADP + DGMP + H+ in the cytosol. Deoxyguanosine kinase (EC 2.7.1.113, 2.7.1.145, 2.7.1.74), encoded by k141_33_138. Rhea 19201, 19202; KEGG R01967; MetaNetX MNXR97323.
- ATP + GTP + 6 H+ → AMP + PppGpp in the cytosol. GDPDPKE, encoded by k141_34_185 or k141_34_214.
- H2O + PppGpp → 8 H+ + Phosphate + Guanosine 3',5'-bis(diphosphate) in the cytosol. GDTPR, encoded by k141_33_7 or k141_34_214.
- H2O + PppGpp → GTP + 7 H+ + Diphosphate in the cytosol. PPGPPDPE, encoded by k141_34_185.
- Guanosine + H2O → Guanine + D-Ribose in the cytosol. Ribosylpyrimidine nucleosidase (EC 3.2.2.1, 3.2.2.8), encoded by k141_34_372. Rhea 30771, 30772; KEGG R01677; MetaNetX MNXR100392.
- Reduced FMN + GTP → DGTP + FMN C17H19N4O9P + H2O in the cytosol. RNTR2_2, encoded by k141_30_21.
- DADP + H+ + Phosphoenolpyruvate → DATP + Pyruvate in the cytosol. DATP:pyruvate O2-phosphotransferase Purine metabolism EC:2.7.1.40, encoded by k141_37_260. Rhea 30727, 30728; KEGG R01138; MetaNetX MNXR97145.